iNbom (maureencarey/paradigm): tRNA charging
Organism: an organism or community that the file does not name
20 reactions and 2 genes.
The model file names no subsystems; reactions are grouped by the subsystem or pathway that their identifiers have in BiGG, VMH, KEGG or MetaCyc, so a group may be only a fragment of its pathway.

- L-Alanine + ATP + TRNA(Ala) -> L-Alanyl-tRNA(Ala) + AMP + Diphosphate in the cytoplasm. Alanyl-tRNA synthetase (EC 6.1.1.7), no gene assigned.
- L-Arginine + ATP + TRNA(Arg) -> AMP + L-Arginyl-tRNA(Arg) + Diphosphate in the cytoplasm. Arginyl-tRNA synthetase (EC 6.1.1.19), no gene assigned.
- ATP + L-Lysine + TRNA(Lys) -> AMP + L-Lysine-tRNA (Lys) + Diphosphate in the cytoplasm. Lysyl-tRNA synthetase (EC 6.1.1.6), no gene assigned.
- ATP + TRNA(Val) + L-Valine -> AMP + Diphosphate + L-Valyl-tRNA(Val) in the cytoplasm. Valyl-tRNA synthetase (EC 6.1.1.9), no gene assigned.
- ATP + L-Phenylalanine + TRNA(Phe) -> AMP + L-Phenylalanyl-tRNA(Phe) + Diphosphate in the cytoplasm. Phenylalanyl-tRNA synthetase (EC 6.1.1.20), no gene assigned.
- ATP + L-Cysteine + TRNA(Cys) -> AMP + L-Cysteinyl-tRNA(Cys) + Diphosphate in the cytoplasm. Cysteinyl-tRNA synthetase (EC 6.1.1.16, 6.1.1.15), no gene assigned.
- ATP + L-Leucine + TRNA(Leu) -> AMP + L-Leucyl-tRNA(Leu) + Diphosphate in the cytoplasm. Leucyl-tRNA synthetase (EC 6.1.1.4), no gene assigned.
- ATP + L-Methionine + TRNA(Met) -> AMP + L-Methionyl-tRNA (Met) + Diphosphate in the cytoplasm. Methionyl-tRNA synthetase (EC 6.1.1.10), no gene assigned.
- ATP + L-Threonine + TRNA(Thr) -> AMP + Diphosphate + L-Threonyl-tRNA(Thr) in the cytoplasm. Threonyl-tRNA synthetase (EC 6.1.1.3), no gene assigned.
- ATP + TRNA(Trp) + L-Tryptophan -> AMP + Diphosphate + L-Tryptophanyl-tRNA(Trp) in the cytoplasm. Tryptophanyl-tRNA synthetase (EC 6.1.1.2), no gene assigned.
- L-Asparagine + ATP + TRNA Asn -> AMP + L-Asparaginyl-tRNA(Asn) + Diphosphate in the cytoplasm. Asparaginyl-tRNA synthetase (EC 6.1.1.22), no gene assigned.
- ATP + L-Glutamine + TRNA(Gln) -> AMP + L-Glutaminyl-tRNA(Gln) + Diphosphate in the cytoplasm. Glutaminyl-tRNA synthetase (EC 6.1.1.18), no gene assigned.
- ATP + Glycine + TRNA(Gly) -> AMP + Glycyl-tRNA(Gly) + Diphosphate in the cytoplasm. Glycyl-tRNA synthetase (EC 6.1.1.14), no gene assigned.
- ATP + L-Histidine + TRNA(His) -> AMP + L-Histidyl-tRNA(His) + Diphosphate in the cytoplasm. Histidyl-tRNA synthetase (EC 6.1.1.21), no gene assigned.
- ATP + L-Isoleucine + TRNA(Ile) -> AMP + L-Isoleucyl-tRNA(Ile) + Diphosphate in the cytoplasm. Isoleucyl-tRNA synthetase (EC 6.1.1.5), no gene assigned.
- ATP + L-Proline + TRNA(Pro) -> AMP + Diphosphate + L-Prolyl-tRNA(Pro) in the cytoplasm. Prolyl-tRNA synthetase (EC 6.1.1.15), no gene assigned.
- ATP + L-Serine + TRNA(Ser) -> AMP + Diphosphate + L-Seryl-tRNA(Ser) in the cytoplasm. Seryl-tRNA synthetase (EC 6.1.1.11), no gene assigned.
- ATP + TRNA(Tyr) + L-Tyrosine -> AMP + Diphosphate + L-Tyrosyl-tRNA(Tyr) in the cytoplasm. Tyrosyl-tRNA synthetase (EC 6.1.1.1), no gene assigned.
- L-Asparagine + ATP + TRNA Asn -> AMP + L-Asparaginyl-tRNA(Asn) + H+ + Diphosphate in the cytoplasm. Asparaginyl tRNA synthetase (EC 6.1.1.22), encoded by NBO_220g0002 or NBO_220g0003.
- ATP + L-Serine + TRNA(SeCys) -> AMP + Diphosphate + L-Seryl-tRNA(Sec) in the cytoplasm. Seryl-tRNA synthetase (selenocystein) (EC 6.1.1.11), no gene assigned.

Genes: NBO_220g0002, NBO_220g0003